One subsystem of Lactobacillus pasteurii DSM 23907 = CRBIP 24.76 (Tjmoutinho/Lactobacillus), a genome-scale metabolic model of Lactobacillus pasteurii DSM 23907 = CRBIP 24.76: 6 reactions and 5 genes.
The model file names no subsystems; reactions are grouped by the subsystem or pathway that their identifiers have in BiGG, VMH, KEGG or MetaCyc, so a group may be only a fragment of its pathway.

1. Creatinine iminohydrolase, EC 3.5.4.1, 3.5.4.21
   H2O + H+ + Creatinine ⇌ NH3 + N-Methylhydantoin  (cytosol)
   Genes: 1423790_._3_._peg_._1482

2. L-ornithine carboxy-lyase (putrescine-forming), EC 4.1.1.17
   Ornithine + H+ → CO2 + Putrescine  (cytosol)
   Genes: 1423790_._3_._peg_._1522

3. 1-Pyrroline-4-hydroxy-2-carboxylate aminohydrolase (decyclizing), EC 3.5.4.22
   NH3 + 2,5-Dioxopentanoate → H2O + H+ + 1-Pyrroline-4-hydroxy-2-carboxylate  (cytosol)
   Genes: 1423790_._3_._peg_._1480 or 1423790_._3_._peg_._1698

4. L-glutamate 5-semialdehyde dehydratase (spontaneous)
   L-Glutamate5-semialdehyde → H2O + H+ + 1-Pyrroline-5-carboxylate  (cytosol)

5. L-Proline:NADP+ 5-oxidoreductase, EC 1.5.1.2
   NADP + L-Proline ⇌ NADPH + 2 H+ + 1-Pyrroline-5-carboxylate  (cytosol)
   Genes: 1423790_._3_._peg_._1463

6. L-Proline:NAD+ 5-oxidoreductase, EC 1.5.1.2
   NAD + L-Proline ⇌ NADH + 2 H+ + 1-Pyrroline-5-carboxylate  (cytosol)
   Genes: 1423790_._3_._peg_._1463

Genes: 1423790_._3_._peg_._1482, 1423790_._3_._peg_._1522, 1423790_._3_._peg_._1480, 1423790_._3_._peg_._1698, 1423790_._3_._peg_._1463

Subsystem: Arginine and proline metabolism